Energy Metabolism in an organism or community that the file does not name
Subsystem of SRR9220076.asm1 (Gibbons-Lab/2021_microbiome_course_data), a genome-scale metabolic model of an organism or community that the file does not name. It holds 5 reactions and 13 genes.
The model file names no subsystems; reactions are grouped by the subsystem or pathway that their identifiers have in BiGG, VMH, KEGG or MetaCyc, so a group may be only a fragment of its pathway.

1. Cytochrome-c oxidase (2 protons translocated) periplasm (CYOO2pp), EC 1.9.3.1
   2 Ferrocytochrome C [cytosol] + 4 H+ [cytosol] + 0.5 O2 [cytosol] -> 2 Ferricytochrome c [cytosol] + H2O [cytosol] + 2 H+ [periplasm]
   Genes: k141_30_57 and k141_30_58
   MetaNetX MNXR138189

2. Menaquinone cytochrome oxidoreductase (periplasmic) 3 proton translocated / 2e- (CYTMQOR3pp)
   2 Ferricytochrome c [cytosol] + H+ [cytosol] + Menaquinol 8 [cytosol] -> 2 Ferrocytochrome C [cytosol] + 3 H+ [periplasm] + Menaquinone 8 [cytosol]
   Genes: k141_135_73
   MetaNetX MNXR138201

3. Menaquinone:FAD oxidoreductase (FADMQOR)
   FADH2 + Menaquinone 8 -> FAD + Menaquinol 8  (cytosol)
   Genes: k141_143_26 or k141_143_27 or k141_7_96
   MetaNetX MNXR99213

4. Formate Dehydrogenase (menaquinone-8) (periplasm) 2 protons (FDH5r2pp), EC 1.2.2.1
   Formate [periplasm] + 3 H+ [cytosol] + Menaquinone 8 [cytosol] -> CO2 [periplasm] + 2 H+ [periplasm] + Menaquinol 8 [cytosol]
   Genes: k141_129_19 and k141_135_74
   MetaNetX MNXR99482

5. Hydrogenase (menaquinone8: 2 protons) (HYD2)
   Hydrogen [cytosol] + 2 H+ [cytosol] + Menaquinone 8 [cytosol] -> 2 H+ [extracellular space] + Menaquinol 8 [cytosol]
   Genes: k141_22_63 and k141_28_70 and k141_31_77 and k141_31_94 and k141_31_95
   Rhea 29051, 29052; MetaNetX MNXR100754

Genes: k141_30_57, k141_30_58, k141_135_73, k141_143_26, k141_143_27, k141_7_96, k141_129_19, k141_135_74, k141_22_63, k141_28_70, k141_31_77, k141_31_94, k141_31_95